One subsystem of . (ModelSEED/MicrobiomeNotebooks), a genome-scale metabolic model of Blautia obeum ATCC 29174: 8 reactions and 10 genes.
The model file names no subsystems; reactions are grouped by the subsystem or pathway that their identifiers have in BiGG, VMH, KEGG or MetaCyc, so a group may be only a fragment of its pathway.

1. UDP-glucose:NAD+ 6-oxidoreductase, EC 1.1.1.22
   H2O + 2 NAD + UDP-glucose ⇌ 2 NADH + 3 H+ + UDPglucuronate  (cytosol)
   Genes: ADFNDI_10635 or ADFNDI_12390

2. ATP:D-xylulose 5-phosphotransferase, EC 2.7.1.17
   ATP + D-Lyxulose → ADP + H+ + D-Xylulose5-phosphate  (cytosol)
   Genes: ADFNDI_02920 or ADFNDI_13475 or ADFNDI_13505

3. L-ribulose-5-phosphate 4-epimerase, EC 5.1.3.4
   L-ribulose-5-phosphate ⇌ D-Xylulose5-phosphate  (cytosol)
   Genes: ADFNDI_03060

4. ATP:D-ribulose 5-phosphotransferase, EC 2.7.1.16, 2.7.1.47
   ATP + D-Ribulose → ADP + H+ + D-Ribulose5-phosphate  (cytosol)
   Genes: ADFNDI_03055

5. ATP:L-xylulose 1-phosphotransferase, EC 2.7.1.5
   ATP + L-Lyxulose → ADP + H+ + L-Xylulose 1-phosphate  (cytosol)
   Genes: ADFNDI_13415

6. L-Arabitol:NADP+ 1-oxidoreductase, EC 1.1.1.21
   NADP + L-Lyxitol ⇌ NADPH + H+ + L-Arabinose  (cytosol)
   Genes: ADFNDI_07530

7. L-Arabinose aldose-ketose-isomerase, EC 5.3.1.4
   L-Arabinose ⇌ L-Ribulose  (cytosol)
   Genes: ADFNDI_03050

8. ATP:L-ribulose 5-phosphotransferase, EC 2.7.1.16
   ATP + L-Ribulose → ADP + H+ + L-ribulose-5-phosphate  (cytosol)
   Genes: ADFNDI_03055

Subsystem: Pentose and glucuronate interconversions